One subsystem of SRR9205809.asm1 (Gibbons-Lab/2021_microbiome_course_data), a genome-scale metabolic model of an organism or community that the file does not name: 8 reactions and 4 genes.
The model file names no subsystems; reactions are grouped by the subsystem or pathway that their identifiers have in BiGG, VMH, KEGG or MetaCyc, so a group may be only a fragment of its pathway.

- 2-C-methyl-D-erythritol 2,4-cyclodiphosphate + 2 Reduced ferredoxin → 2 Oxidized ferredoxin + H2O + Hmbpp c in the cytosol. HMEDS, encoded by k141_48_489.
- 2 H+ + Hmbpp c + NADH → H2O + Isopentenyl diphosphate + NAD+ in the cytosol. HMEDR, encoded by k141_35_42.
- Farnesyl diphosphate + 7 Isopentenyl diphosphate → (E,E,E,E,E,E,E,Z,Z) Decaprenyl diphosphate + 7 Diphosphate in the cytosol. DCPDPS, no gene assigned.
- (E,E,E,E,E,E,E,Z,Z) Decaprenyl diphosphate + Isopentenyl diphosphate + H+ → Diphosphate + Undecaprenyl diphosphate in the cytosol. UDPDPS2, encoded by k141_18_15.
- Farnesyl diphosphate + 7 Isopentenyl diphosphate → All trans Decaprenyl diphosphate + 7 Diphosphate in the cytosol. Decaprenyl synthase (EC 2.5.1.91), encoded by k141_18_15 or k141_65_159.
- All trans Decaprenyl diphosphate + Isopentenyl diphosphate + H+ → Diphosphate + Undecaprenyl diphosphate in the cytosol. Undecaprenyl-diphosphate synthase, encoded by k141_18_15.
- Geranylgeranyl diphosphate + 7 Isopentenyl diphosphate + H+ → 7 Diphosphate + Undecaprenyl diphosphate in the cytosol. IPDPUDCT, encoded by k141_18_15.
- 2-C-methyl-D-erythritol 2,4-cyclodiphosphate + H+ → 1-hydroxy-2-methyl-2-(E)-butenyl 4-diphosphate + H2O in the cytosol. 2C-methyl-D-erythritol 2,4 cyclodiphosphate dehydratase, encoded by k141_48_489.

Genes: k141_18_15, k141_65_159, k141_35_42, k141_48_489

Subsystem: Polyprenyl Metabolism